A KEGG organism pathway
Organism: Burkholderia ambifaria MC40-6 (Prokaryotes > Bacteria > Betaproteobacteria > Burkholderia)
Genes are placed on KEGG's reference pathway by orthology. The organism may not use every step.

[Reactions]
* epsilon-Caprolactone => 6-Hydroxyhexanoic acid. epsilon-Caprolactone + H2O <=> 6-Hydroxyhexanoic acid (R03751, EC 3.1.1.83). Catalysed by epsilon-lactone hydrolase: BamMC406_2664.
* 5-Carboxy-2-pentenoyl-CoA => (3S)-3-Hydroxyadipyl-CoA. 5-Carboxy-2-pentenoyl-CoA + H2O <=> (3S)-3-Hydroxyadipyl-CoA (R06942, EC 4.2.1.17). Catalysed by enoyl-CoA hydratase: BamMC406_0474.
* Cyclohexyl isocyanide => N-Cyclohexylformamide. N-Cyclohexylformamide <=> Cyclohexyl isocyanide + H2O (R05771, EC 4.2.1.103). Catalysed by cyclohexyl-isocyanide hydratase: BamMC406_2579.
* Cyclohexane => Cyclohexanol. Cyclohexane + Oxygen + NADH + H+ <=> Cyclohexanol + NAD+ + H2O (R06945, EC 1.14.15.3). Catalysed by alkane 1-monooxygenase: BamMC406_0853.

Name of this pathway: Caprolactam degradation - Burkholderia ambifaria MC40-6
KEGG pathway bac00930
Class: Metabolism > Xenobiotics biodegradation and metabolism
